One subsystem of EMBL GEMs Lactobacillus parabuchneri FAM21731, a genome-scale metabolic model of Lactobacillus parabuchneri FAM21731: 3 reactions and 3 genes.
The model file names no subsystems; reactions are grouped by the subsystem or pathway that their identifiers have in BiGG, VMH, KEGG or MetaCyc, so a group may be only a fragment of its pathway.

- Fumarate + H2O ⇌ L-Malate in the cytosol. Fumarase (EC 4.2.1.2), encoded by ILQ00_RS05345 [WP_057909828_1].
- L-Malate + NAD+ ⇌ H+ + NADH + Oxaloacetate in the cytosol. Malate dehydrogenase (EC 1.1.1.37), encoded by ILQ00_RS03360 [WP_057910213_1] or WP_075141153.1.
- 2-Oxoglutarate + CoA + Ferredoxin (oxidized form 4:2) → CO2 + H+ + Succinyl-CoA + Ferredoxin (reduced form 4:2) in the cytosol. Ferredoxin oxidoreductase, no gene assigned.

Genes: ILQ00_RS05345, ILQ00_RS03360, WP_075141153.1

Subsystem: Citric Acid Cycle